Terpenoid backbone biosynthesis in Porphyromonas gingivalis W83
Subsystem of 242619.8 (emmamglass/PATHGENN), a genome-scale metabolic model of Porphyromonas gingivalis W83. It holds 11 reactions and 10 genes.
The model file names no subsystems; reactions are grouped by the subsystem or pathway that their identifiers have in BiGG, VMH, KEGG or MetaCyc, so a group may be only a fragment of its pathway.
The model names genes by KEGG entries, such as pgi:PG_0028. These are probably homologs, not this organism's own genes.

1. 2-C-methyl-D-erythritol 2,4-cyclodiphosphate synthase, EC 4.6.1.12
   CMP + 2-C-methyl-D-erythritol2-4-cyclodiphosphate → 2-phospho-4--cytidine5-diphospho-2-C-methyl-D-erythritol  (cytosol)
   Genes: pgi:PG_0028

2. Cdp-Me Kinase, EC 2.7.1.148
   4--cytidine5-diphospho-2-C-methyl-D-erythritol + ATP ⇌ ADP + H+ + 2-phospho-4--cytidine5-diphospho-2-C-methyl-D-erythritol  (cytosol)
   Genes: pgi:PG_0935

3. 1-Deoxy-D-xylulose-5-phosphate isomeroreductase, EC 1.1.1.267
   2-C-methyl-D-erythritol4-phosphate + NADP ⇌ NADPH + H+ + 1-deoxy-D-xylulose5-phosphate  (cytosol)
   Genes: pgi:PG_1364

4. (E)-4-hydroxy-3-methylbut-2-en-1-yl-diphosphate:oxidized ferredoxin, EC 1.17.7.1
   2 H+ + 2-C-methyl-D-erythritol2-4-cyclodiphosphate + 2 Reducedferredoxin ⇌ H2O + 1-Hydroxy-2-methyl-2-butenyl 4-diphosphate + 2 Oxidizedferredoxin  (cytosol)
   Genes: pgi:PG_0952

5. (E)-4-hydroxy-3-methylbut-2-en-1-yl diphosphate reductase, EC 1.17.1.2
   1-Hydroxy-2-methyl-2-butenyl 4-diphosphate + NADH + H+ → H2O + NAD + DMAPP  (cytosol)
   Genes: piv:NCTC13079_00754 or pgi:PG_1503 or pgi:PG_0604

6. (2E,6E)-farnesyl diphosphate synthetase, EC 2.5.1.1
   DMAPP + Isopentenyldiphosphate → PPi + H+ + Geranyldiphosphate  (cytosol)
   Genes: pgi:PG_0784

7. (2E,6E)-farnesyl diphosphate synthase, EC 2.5.1.10
   Isopentenyldiphosphate + Geranyldiphosphate → Farnesyldiphosphate + PPi + H+  (cytosol)
   Genes: pgi:PG_0784

8. Trans,Trans-Farnesyl-Diphosphate:Isopentenyl-Diphosphate Farnesyltranstransferase, EC 2.5.1.29
   Isopentenyldiphosphate + Farnesyldiphosphate → Geranylgeranyl diphosphate + PPi + H+  (cytosol)
   Genes: pgi:PG_0784

9. (2E,6E)-Farnesyl-Diphosphate:Isopentenyl-Diphosphate Farnesyltranstransferase (Adding 5 Isopentenyl Units), EC 2.5.1.90
   5 Isopentenyldiphosphate + Farnesyldiphosphate → 5 PPi + 5 H+ + Farnesylfarnesylgeraniol  (cytosol)
   Genes: pgi:PG_1998

10. (E)-4-hydroxy-3-methylbut-2-en-1-yl diphosphate reductase, EC 1.17.1.2
   NADPH + H+ + 1-Hydroxy-2-methyl-2-butenyl 4-diphosphate → H2O + NADP + Isopentenyldiphosphate  (cytosol)
   Genes: piv:NCTC13079_00754 or pgi:PG_1503 or pgi:PG_0604

11. Di-Trans,Poly-Cis-Decaprenyl-Diphosphate:Isopentenyl-Diphosphate, EC 2.5.1.31
   trans,trans,cis-Geranylgeranyl diphosphate + 7 Isopentenyldiphosphate → 7 PPi + 7 H+ + Bactoprenyl diphosphate  (cytosol)
   Genes: pgi:PG_0190

Genes: pgi:PG_0028, pgi:PG_0784, piv:NCTC13079_00754, pgi:PG_1503, pgi:PG_0604, pgi:PG_0190, pgi:PG_1364, pgi:PG_1998, pgi:PG_0935, pgi:PG_0952